MGYG000313469.gff (ParkinsonLab/ChickenGIT_modeling): thioredoxin pathway
Organism: an organism or community that the file does not name
3 reactions and 1 gene.

1. NADPH:oxidized-thioredoxin oxidoreductase (rxn05289_c0), EC 1.8.1.9, 1.6.4.5
   H+ + NADPH + trdox => NADP + trdrd  (cytosol)
   Genes: MGYG000313469_11_27060_26170

2. L-cysteine,glutathione:NADP+ oxidoreductase (disulfide-forming) (rxn05910_c0), EC 1.8.1.9, 1.6.4.5
   NADPH + S-Glutathionyl-L-cysteine => NADP + L-Cysteine + GSH  (cytosol)
   Genes: MGYG000313469_11_27060_26170

3. methaneselenol:NADP+ oxidoreductase (rxn16213_c0), EC 1.8.1.9, 1.6.4.5
   2 H+ + 2 NADPH + Methylselenic acid => 2 H2O + 2 NADP + Methaneselenol  (cytosol)
   Genes: MGYG000313469_11_27060_26170